Naphthalene degradation in Staphylococcus aureus M1068
Subsystem of AGORA2 Staphylococcus aureus M1068, a genome-scale metabolic model of Staphylococcus aureus M1068, version 2.01. It holds 3 reactions and 1 gene.

1. salicylate,NADH:oxygen oxidoreductase, EC 1.14.13.1
   4-Hydroxymethylsalicylate + 2 H+ + NADH + O2 → 4-Hydroxymethylcatechol + CO2 + H2O + NAD+  (cytosol)
   Genes: WW1_RS15250

2. salicylate,NADH:oxygen oxidoreductase, EC 1.14.13.1
   2 H+ + m-Cresotic acid + NADH + O2 → 4-Methylcatechol + CO2 + H2O + NAD+  (cytosol)
   Genes: WW1_RS15250

3. salicylate,NADH:oxygen oxidoreductase, EC 1.14.13.1
   3-Methylsalicylate + 2 H+ + NADH + O2 → 3-Methylcatechol + CO2 + H2O + NAD+  (cytosol)
   Genes: WW1_RS15250